filtered-Reactions.tbl (DriesClose/Validation-PaRMMoSaHN): tetrahydrofolate biosynthesis II
Organism: an organism or community that the file does not name
4 reactions and 1 gene.

1. 10-Formyltetrahydrofolate:L-glutamate ligase (ADP-forming), EC 6.3.2.12
   ATP + L-Glutamate + 10-Formyltetrahydrofolate => Phosphate + H+ + ADP + 10-Formyl-THF-L-glutamate  (cytosol)
   Genes: EABAIN_06170
   MetaNetX MNXR107108

2. 2-amino-4-hydroxy-6-hydroxymethyl-7,8-dihydropteridine:4-aminobenzoate 2-amino-4-hydroxydihydropteridine-6-methenyltransferase, EC 2.5.1.15
   ABEE + 6-hydroxymethyl dihydropterin => H2O + Dihydropteroate  (cytosol)
   MetaNetX MNXR107926

3. 7,8-dihydropteroate:L-glutamate ligase (ADP-forming), EC 6.3.2.12
   ATP + L-Glutamate + Dihydropteroate => Phosphate + H+ + ADP + Dihydrofolate  (cytosol)
   Genes: EABAIN_06170
   MetaNetX MNXR97403

4. 2-amino-4-hydroxy-6-hydroxymethyl-7,8-dihydropteridine-diphosphate:4-aminobenzoate 2-amino-4-hydroxydihydropteridine-6-methenyltransferase, EC 2.5.1.15
   ABEE + 2-Amino-4-hydroxy-6-hydroxymethyl-7-8-dihydropteridinediphosphate => PPi + H+ + Dihydropteroate  (cytosol)
   MetaNetX MNXR97439